One subsystem of sf301 (PaulineGHG/aucomana), a genome-scale metabolic model of an organism or community that the file does not name: 3 reactions and 4 genes.

- β-nicotinate D-ribonucleotide + 5-methylbenzimidazole => nicotinate + 5-methylbenzimidazole ribotide phosphate + H+ in the cytosol. RXN-19306, encoded by (SF2059) or (SF1124).
- adenosylcobinamide-GDP + 5-methylbenzimidazole ribotide phosphate => Coα-[α-(5-methylbenzimidazolyl)]-Coβ-adenosylcobamide 5'-phosphate + GMP + H+ in the cytosol. cobalamin 5-phosphate synthase, encoded by SF2060.
- Coα-[α-(5-methylbenzimidazolyl)]-Coβ-adenosylcobamide 5'-phosphate + H2O => phosphate + Coα-[α-(5-methylbenzimidazolyl)]-Coβ-adenosylcobamide in the cytosol. RXN-19324, encoded by SF0643.

Genes: SF2059, SF1124, SF2060, SF0643

Subsystem: 5-methylbenzimidazolyl adenosylcobamide biosynthesis from adenosylcobinamide-GDP